SRR9275565.asm1 (Gibbons-Lab/2021_microbiome_course_data): Fatty Acid Metabolism
Organism: an organism or community that the file does not name
32 reactions and 11 genes.
The model file names no subsystems; reactions are grouped by the subsystem or pathway that their identifiers have in BiGG, VMH, KEGG or MetaCyc, so a group may be only a fragment of its pathway.

1. Linoleoyl-CoA hydrolase (18:2(9Z,12Z)) (FACOAE1829Z12Z), EC 3.1.2.2
   H2O + Linoleic coenzyme A => Coenzyme A + H+ + Linoleic acid (all cis C18:2) n-6  (cytosol)

2. Fatty acid  CoA ligase  tetradecenoate (FACOAL141), EC 6.2.1.3
   ATP + Coenzyme A + Tetradecenoate (n-C14:1) => AMP + Diphosphate + Tetradecenoyl-CoA (n-C14:1CoA)  (cytosol)
   Genes: k141_1147_69 or k141_350_163 or k141_628_94 or k141_676_160 or k141_894_16

3. Fatty acid  CoA ligase  hexanoate (FACOAL60i)
   ATP + Coenzyme A + Hexanoate (n-C6:0) => AMP + Hexanoyl-CoA (n-C6:0CoA) + Diphosphate  (cytosol)
   Genes: k141_1147_69

4. Fatty acid  CoA ligase  heptanoate transport via vectoral Co A coupling (FACOAL70t2pp)
   ATP [cytosol] + Coenzyme A [cytosol] + H+ [periplasm] + Heptanoate [periplasm] => AMP [cytosol] + H+ [cytosol] + Heptanoyl-COA [cytosol] + Diphosphate [cytosol]
   Genes: k141_1147_69 or k141_350_28

5. Acyl CoA dehydrogenase  heptanoyl CoA (ACOAD10f)
   Flavin adenine dinucleotide oxidized + Heptanoyl-COA + 2 H+ <=> Flavin adenine dinucleotide reduced + Hep 2 enoyl CoA  (cytosol)

6. Fatty acid CoA thioesterase  heptanoate (FACOAE70)
   H2O + Heptanoyl-COA => Coenzyme A + H+ + Heptanoate  (cytosol)

7. Acyl-CoA synthetase (7:0) (FACOAL_70_c)
   ATP + Coenzyme A + Heptanoate => AMP + Heptanoyl-COA + Diphosphate  (cytosol)
   Genes: k141_1147_69 or k141_350_163

8. Fatty acid  CoA ligase  Phenyl pentanoate transport via vectoral Co A coupling (FACOALP50t2pp)
   ATP [cytosol] + Coenzyme A [cytosol] + H+ [periplasm] + 5 phenylvaleric acid [periplasm] => AMP [cytosol] + H+ [cytosol] + Diphosphate [cytosol] + Phenyl Pentanoyl CoA Phe C50CoA [cytosol]
   Genes: k141_1147_69 or k141_350_28

9. Acyl CoA dehydrogenase  Phenylpentanoyl CoA (ACOAD17f)
   Flavin adenine dinucleotide oxidized + Phenyl Pentanoyl CoA Phe C50CoA + 2 H+ <=> Flavin adenine dinucleotide reduced + Phenyl pent 2 enoyl CoA  (cytosol)

10. Fatty acid  CoA ligase  Phenyl hexanoate transport via vectoral Co A coupling (FACOALP60t2pp)
   ATP [cytosol] + Coenzyme A [cytosol] + H+ [periplasm] + 6 Phenylhexanoic acid [periplasm] => AMP [cytosol] + H+ [cytosol] + Phenyl Hexanoyl CoA Phe C160CoA [cytosol] + Diphosphate [cytosol]
   Genes: k141_1147_69 or k141_350_28

11. Acyl CoA dehydrogenase  Phenylhexanoyl CoA (ACOAD16f)
   Flavin adenine dinucleotide oxidized + Phenyl Hexanoyl CoA Phe C160CoA + 2 H+ <=> Flavin adenine dinucleotide reduced + Phenyl hexa 2 enoyl CoA  (cytosol)

12. Fatty acid  CoA ligase  Phenyl heptanoate transport via vectoral Co A coupling (FACOALP70t2pp)
   ATP [cytosol] + Coenzyme A [cytosol] + H+ [periplasm] + 7 Phenylheptanoic acid [periplasm] => AMP [cytosol] + H+ [cytosol] + Phenyl Heptanoyl CoA Phe C70CoA [cytosol] + Diphosphate [cytosol]
   Genes: k141_1147_69 or k141_350_28

13. Acyl CoA dehydrogenase  Phenylheptanoyl CoA (ACOAD15f)
   Flavin adenine dinucleotide oxidized + Phenyl Heptanoyl CoA Phe C70CoA + 2 H+ <=> Flavin adenine dinucleotide reduced + Phenyl hepta 2 enoyl CoA  (cytosol)

14. Fatty acid  CoA ligase  Phenyl octanoate transport via vectoral Co A coupling (FACOALP80t2pp)
   ATP [cytosol] + Coenzyme A [cytosol] + H+ [periplasm] + 8 Phenyloctanoic acid [periplasm] => AMP [cytosol] + H+ [cytosol] + Phenyl Octanoyl CoA Phe C80CoA [cytosol] + Diphosphate [cytosol]
   Genes: k141_1147_69 or k141_350_28

15. Acyl CoA dehydrogenase  Phenyloctanoyl CoA (ACOAD14f)
   Flavin adenine dinucleotide oxidized + Phenyl Octanoyl CoA Phe C80CoA + 2 H+ <=> Flavin adenine dinucleotide reduced + Phenyl octa 2 enoyl CoA  (cytosol)

16. Palmitoyl Coenzyme A Hydrolase (HMR_0260)
   H2O + Vaccenyl coenzyme A => Coenzyme A + H+ + Vaccenic acid  (cytosol)

17. Malonyl-CoA Decarboxylase cytoplasmic (MCD), EC 4.1.1.9
   H+ + Malonyl CoA => Acetyl-CoA + CO2  (cytosol)
   Genes: k141_726_113 and k141_778_7 and k141_778_8

18. Fatty acid synthase  n C80   lumped reaction (FAS80_L), EC 2.3.1.85
   Acetyl-CoA + 8 H+ + 3 Malonyl CoA + 6 Nicotinamide adenine dinucleotide phosphate - reduced => 3 CO2 + 4 Coenzyme A + 2 H2O + 6 Nicotinamide adenine dinucleotide phosphate + Octanoate (n-C8:0)  (cytosol)
   Genes: k141_462_49

19. Fatty acid synthase  n C100 (FAS100), EC 2.3.1.85
   3 H+ + Malonyl CoA + 2 Nicotinamide adenine dinucleotide phosphate - reduced + Octanoate (n-C8:0) => CO2 + Coenzyme A + Decanoate (n-C10:0) + H2O + 2 Nicotinamide adenine dinucleotide phosphate  (cytosol)
   Genes: k141_462_49

20. Fatty acid synthase  n C120 (FAS120), EC 2.3.1.85
   Decanoate (n-C10:0) + 3 H+ + Malonyl CoA + 2 Nicotinamide adenine dinucleotide phosphate - reduced => CO2 + Coenzyme A + Dodecanoate (n-C12:0) + H2O + 2 Nicotinamide adenine dinucleotide phosphate  (cytosol)
   Genes: k141_462_49

21. Fatty acid synthase  n C140 (FAS140), EC 2.3.1.85
   Dodecanoate (n-C12:0) + 3 H+ + Malonyl CoA + 2 Nicotinamide adenine dinucleotide phosphate - reduced => CO2 + Coenzyme A + H2O + 2 Nicotinamide adenine dinucleotide phosphate + Tetradecanoate (n-C14:0)  (cytosol)
   Genes: k141_462_49 or k141_843_36

22. Fatty acid synthase  n C160 (FAS160), EC 2.3.1.85
   3 H+ + Malonyl CoA + 2 Nicotinamide adenine dinucleotide phosphate - reduced + Tetradecanoate (n-C14:0) => CO2 + Coenzyme A + H2O + Hexadecanoate (n-C16:0) + 2 Nicotinamide adenine dinucleotide phosphate  (cytosol)
   Genes: k141_462_49

23. Fatty acid synthase  n C180 (FAS180), EC 2.3.1.85
   3 H+ + Hexadecanoate (n-C16:0) + Malonyl CoA + 2 Nicotinamide adenine dinucleotide phosphate - reduced => CO2 + Coenzyme A + H2O + 2 Nicotinamide adenine dinucleotide phosphate + Octadecanoate (n-C18:0)  (cytosol)
   Genes: k141_462_49

24. Fatty acid oxidation (octadecanoate) (FAO3)
   ATP + 9 Coenzyme A + 8 Flavin adenine dinucleotide oxidized + 8 H2O + 8 Nicotinamide adenine dinucleotide + Octadecanoate (n-C18:0) => 9 Acetyl-CoA + AMP + 8 Flavin adenine dinucleotide reduced + 8 H+ + 8 Nicotinamide adenine dinucleotide - reduced + Diphosphate  (cytosol)

25. Fatty acid synthase  n C181 (FAS181)
   4 H+ + Hexadecanoate (n-C16:0) + Malonyl CoA + 3 Nicotinamide adenine dinucleotide phosphate - reduced + O2 => CO2 + Coenzyme A + 3 H2O + 3 Nicotinamide adenine dinucleotide phosphate + Octadecenoate (n-C18:1)  (cytosol)
   Genes: k141_462_49

26. Fatty acid synthase  n C161 (FAS161)
   4 H+ + Malonyl CoA + 3 Nicotinamide adenine dinucleotide phosphate - reduced + O2 + Tetradecanoate (n-C14:0) => CO2 + Coenzyme A + 3 H2O + Hexadecenoate (n-C16:1) + 3 Nicotinamide adenine dinucleotide phosphate  (cytosol)
   Genes: k141_462_49

27. FAO11
   ATP + 8 Coenzyme A + 6 Flavin adenine dinucleotide oxidized + 7 H2O + Hexadecenoate (n-C16:1) + 7 Nicotinamide adenine dinucleotide => 8 Acetyl-CoA + AMP + 6 Flavin adenine dinucleotide reduced + 7 H+ + 7 Nicotinamide adenine dinucleotide - reduced + Diphosphate  (cytosol)

28. Long-Chain-Fatty-Acid Coenzyme A Ligase (HMR_0188)
   ATP + Coenzyme A + Dodecanoate (n-C12:0) => AMP + Dodecanoyl-CoA (n-C12:0CoA) + Diphosphate  (cytosol)
   Genes: k141_1147_69 or k141_350_163 or k141_676_160 or k141_894_16

29. Fatty acid CoA thioesterase  pentanoate (FACOAE50)
   H2O + Pentanoyl-CoA => Coenzyme A + H+ + Pentanoate  (cytosol)

30. Fatty acid  CoA ligase  pentanoate (FACOAL50i)
   ATP + Coenzyme A + Pentanoate => AMP + Diphosphate + Pentanoyl-CoA  (cytosol)
   Genes: k141_1147_69

31. Fatty acid CoA thioesterase  nonanoate (FACOAE90)
   H2O + Nonanoyl CoA => Coenzyme A + H+ + Nonanoate  (cytosol)

32. Fatty acid  CoA ligase  nonanoic acid (FACOAL90i)
   ATP + Coenzyme A + Nonanoate => AMP + Nonanoyl CoA + Diphosphate  (cytosol)
   Genes: k141_1147_69

Genes: k141_1147_69, k141_350_163, k141_628_94, k141_676_160, k141_894_16, k141_350_28, k141_462_49, k141_843_36, k141_726_113, k141_778_7, k141_778_8